One subsystem of Path2Models BMID000000140757, a genome-scale metabolic model of Buchnera aphidicola subsp. Acyrthosiphon pisum (strain LL01): 4 reactions and 2 genes.
The model assigns no subsystems; reactions are grouped by the KEGG pathway of their KEGG reaction, so a group may be only a fragment of its pathway. Arrows are two-way because the pipeline did not curate directions.

1. protein N6-(octanoyl)lysine:sulfur sulfurtransferase, EC 2.8.1.8
   2 5'-deoxyadenosine + 2 L-methionine zwitterion + a [lipoyl-carrier protein] N6-lipoyl-L-lysine <=> 2 S-adenosyl-L-methionine + Protein N6-(octanoyl)lysine + 2 a sulfur acceptor  (intracellular)
   Genes: CWO_01405

2. octanoyl-[acp]:protein N6-octanoyltransferase, EC 2.3.1.181
   apoprotein + octanoyl-[acyl-carrier protein] <=> Protein N6-(octanoyl)lysine + holo-[acyl-carrier protein]  (intracellular)
   Genes: CWO_01400

3. lipoyl-[acp]:protein N6-lipoyltransferase, EC 2.3.1.181
   holo-[acyl-carrier protein] + a [lipoyl-carrier protein] N6-lipoyl-L-lysine <=> Lipoyl-[acp] + apoprotein  (intracellular)
   Genes: CWO_01400

4. octanoyl-[acp]:sulfur sulfurtransferase, EC 2.8.1.8
   2 5'-deoxyadenosine + 2 L-methionine zwitterion + Lipoyl-[acp] <=> 2 S-adenosyl-L-methionine + 2 a sulfur acceptor + octanoyl-[acyl-carrier protein]  (intracellular)
   Genes: CWO_01405

Subsystem: Lipoic acid metabolism